One subsystem of SRR9274575.asm1 (Gibbons-Lab/2021_microbiome_course_data), a genome-scale metabolic model of an organism or community that the file does not name: 50 reactions and 30 genes.
The model file names no subsystems; reactions are grouped by the subsystem or pathway that their identifiers have in BiGG, VMH, KEGG or MetaCyc, so a group may be only a fragment of its pathway.

- L Arabinitol [extracellular space] <-> L Arabinitol [cytosol]. L arabinitol transport via passive diffusion, no gene assigned.
- 4-Aminobutanoate [extracellular space] + H+ [extracellular space] -> 4-Aminobutanoate [cytosol] + H+ [cytosol]. 4 aminobutyrate reversible transport in via proton symport, encoded by k141_63_39.
- Acetaldehyde [extracellular space] <-> Acetaldehyde [cytosol]. Acetaldehyde reversible transport, spontaneous (no gene).
- N-Acetyl-D-mannosamine [extracellular space] + Phosphoenolpyruvate [cytosol] -> N-Acetyl-D-mannosamine 6-phosphate [cytosol] + Pyruvate [cytosol]. N-acetyl-D-mannosamine transport via PTS, encoded by k141_28_49.
- N-Acetylneuraminate [extracellular space] + H+ [extracellular space] -> N-Acetylneuraminate [cytosol] + H+ [cytosol]. N-acetylneuraminate proton symport, encoded by k141_5_31.
- 2-Oxoglutarate [extracellular space] + H+ [extracellular space] -> 2-Oxoglutarate [cytosol] + H+ [cytosol]. 2 oxoglutarate reversible transport via symport, encoded by k141_48_75.
- L-Alanine [extracellular space] + H+ [extracellular space] -> L-Alanine [cytosol] + H+ [cytosol]. L alanine reversible transport via proton symport, encoded by k141_16_36.
- L-Alanine [extracellular space] + Sodium [extracellular space] -> L-Alanine [cytosol] + Sodium [cytosol]. Alanine-Sodium symporter, encoded by k141_16_36 or k141_26_172 or k141_33_10.
- L-Arginine [extracellular space] + H+ [extracellular space] -> L-Arginine [cytosol] + H+ [cytosol]. L arganine reversible transport via proton symport, encoded by k141_26_172 or k141_63_39.
- L-Arginine [extracellular space] <-> L-Arginine [cytosol]. ARGtiDF, encoded by k141_26_172 or k141_33_10.
- Benzoate [extracellular space] <-> Benzoate [cytosol]. Benzoate transport (diffusion), spontaneous (no gene).
- ATP [cytosol] + 2 Calcium [cytosol] + H2O [cytosol] -> ADP [cytosol] + 2 Calcium [extracellular space] + H+ [extracellular space] + Phosphate [cytosol]. CAATPS, encoded by k141_26_60.
- CO2 [extracellular space] <-> CO2 [cytosol]. CO2 transporter via diffusion, spontaneous (no gene).
- Cytidine [extracellular space] + Sodium [extracellular space] -> Cytidine [cytosol] + Sodium [cytosol]. Cytidine transport in via sodium symport, no gene assigned.
- ATP [cytosol] + Deoxyribose [extracellular space] + H2O [cytosol] -> ADP [cytosol] + Deoxyribose [cytosol] + H+ [cytosol] + Phosphate [cytosol]. Deoxyribose transport via ABC system, encoded by k141_19_76 and k141_48_94 and k141_48_97.
- Ethanolamine [extracellular space] <-> Ethanolamine [cytosol]. Ethanolamine transport via diffusion  extracellular, no gene assigned.
- Fe2+ [extracellular space] -> Fe2+ [cytosol]. Iron  II  transport, encoded by k141_38_33.
- N-Formimidoyl-L-glutamate [cytosol] <-> N-Formimidoyl-L-glutamate [extracellular space]. Transport of N-Formimidoyl-L-Glutamate, no gene assigned.
- Formate [cytosol] -> Formate [extracellular space]. Formate transport via diffusion, encoded by k141_26_51.
- Glycolaldehyde [extracellular space] <-> Glycolaldehyde [cytosol]. Glycoaldehydye reversible transport, no gene assigned.
- D-Glyceraldehyde [extracellular space] <-> D-Glyceraldehyde [cytosol]. Glyceraldehyde facilitated diffusion, encoded by k141_28_50.
- Glycolate [extracellular space] <-> Glycolate [cytosol]. Glycolate transport via diffusion, no gene assigned.
- Glycerol [cytosol] <-> Glycerol [extracellular space]. Glycerol transport via channel, encoded by k141_28_50.
- Glycine [extracellular space] + H+ [extracellular space] -> Glycine [cytosol] + H+ [cytosol]. Glycine reversible transport via proton symport, encoded by k141_16_36 or k141_16_40.
- Guanine [extracellular space] + H+ [extracellular space] -> Guanine [cytosol] + H+ [cytosol]. Guanine reversible transport via proton symport, encoded by k141_56_8.
- H2O [extracellular space] <-> H2O [cytosol]. H2O transport via diffusion, encoded by k141_20_28 or k141_28_50 (can also be spontaneous).
- H+ [extracellular space] + Hypoxanthine [extracellular space] -> H+ [cytosol] + Hypoxanthine [cytosol]. Hypoxanthine reversible transport via proton symport, encoded by k141_56_8.
- H+ [extracellular space] + Potassium [extracellular space] -> H+ [cytosol] + Potassium [cytosol]. Potassium reversible transport  via proton symport, encoded by k141_26_68 or k141_26_69 or (k141_26_68 and k141_26_69).
- H+ [extracellular space] + L-Lysine [extracellular space] -> H+ [cytosol] + L-Lysine [cytosol]. L lysine reversible transport via proton symport, encoded by k141_63_39.
- L-Lysine [extracellular space] <-> L-Lysine [cytosol]. LYStiDF, encoded by k141_20_4 or k141_26_172 or k141_33_10 or k141_63_39.
- ATP [cytosol] + H2O [cytosol] + Maltotetraose [extracellular space] -> ADP [cytosol] + H+ [cytosol] + Maltotetraose [cytosol] + Phosphate [cytosol]. Maltotetraose transport via ABC system (EC 3.6.3), encoded by k141_19_130.
- H+ [extracellular space] + Maltose [extracellular space] -> H+ [cytosol] + Maltose [cytosol]. Maltose transport in via proton symport, encoded by k141_5_31.
- H+ [extracellular space] + D-Mannose [extracellular space] -> H+ [cytosol] + D-Mannose [cytosol]. D mannose transport in via proton symport, encoded by k141_10_15 or k141_14_66 or k141_19_138 or k141_5_31.
- H+ [extracellular space] + Sodium [cytosol] -> H+ [cytosol] + Sodium [extracellular space]. Sodium proton antiporter  HNA is 11, encoded by k141_13_6 or k141_41_23.
- Nicotinamide [extracellular space] <-> Nicotinamide [cytosol]. Nicotinamide acid uptake, no gene assigned.
- Ammonium [extracellular space] <-> Ammonium [cytosol]. Ammonia reversible transport, encoded by k141_28_25.
- Phenylacetaldehyde [cytosol] <-> Phenylacetaldehyde [extracellular space]. Phenylacetaldehyde transport  extracellular, no gene assigned.
- Protoheme [extracellular space] <-> Protoheme [cytosol]. Heme transport, no gene assigned.
- H+ [extracellular space] + Phosphate [extracellular space] -> H+ [cytosol] + Phosphate [cytosol]. Phosphate reversible transport via symport, encoded by k141_41_65.
- H+ [extracellular space] + L-Proline [extracellular space] -> H+ [cytosol] + L-Proline [cytosol]. L proline reversible transport via proton symport, encoded by k141_16_40 or k141_48_75 or k141_65_56.
- Sodium [extracellular space] + L-Proline [extracellular space] -> Sodium [cytosol] + L-Proline [cytosol]. Na+/Proline-L symporter, encoded by k141_65_56.
- H+ [extracellular space] + Spermidine [cytosol] -> H+ [cytosol] + Spermidine [extracellular space]. Spermidine transport in via proton antiport, no gene assigned.
- H+ [extracellular space] + Sucrose [extracellular space] -> H+ [cytosol] + Sucrose [cytosol]. Sucrose transport in via proton symport, encoded by k141_5_31.
- Uracil [extracellular space] <-> Uracil [cytosol]. Uracil transport via facilated diffusion, encoded by k141_41_59.
- Urea [extracellular space] <-> Urea [cytosol]. Urea transport via facilitate diffusion, encoded by k141_28_50.
- H+ [extracellular space] + Uridine [extracellular space] -> H+ [cytosol] + Uridine [cytosol]. Uridine transport in via proton symport, no gene assigned.
- D-Xylose [extracellular space] <-> D-Xylose [cytosol]. D xylose reversible transport, encoded by k141_10_15.
- Ornithine [extracellular space] <-> Ornithine [cytosol]. Ornithine transport via diffusion, encoded by k141_26_172 or k141_33_10.
- Ornithine [cytosol] + Putrescine [extracellular space] <-> Ornithine [extracellular space] + Putrescine [cytosol]. Putrescine/ornithine antiporter, encoded by k141_33_10.
- H+ [extracellular space] + Ornithine [extracellular space] -> H+ [cytosol] + Ornithine [cytosol]. Orntithine reversible transport in via proton symport, encoded by k141_63_39.

Subsystem: Transport, extracellular